# 2-Oxocarboxylic acid metabolism - Virgibacillus pantothenticus
KEGG pathway vpt01210
Organism: Virgibacillus pantothenticus (Prokaryotes > Bacteria > Bacilli > Virgibacillus)
The steps and any description are KEGG's general ones. This genome's genes are matched to them by orthology.
Class: Pathway map

Valine/isoleucine biosynthesis, pyruvate => valine / 2-oxobutanoate => isoleucine (module M00019, complete in this genome)
Step 1: Pyruvate => (S)-2-Acetolactate. (S)-2-Acetolactate + CO2 <=> 2 Pyruvate (R00226, EC 2.2.1.6). Catalysed by acetolactate synthase I/II/III large subunit: ilvB (KBP50_13265), KBP50_16895; acetolactate synthase I/III small subunit: ilvN (KBP50_13260).
Step 2: (S)-2-Acetolactate <=> 3-Hydroxy-3-methyl-2-oxobutanoic acid (R05071, EC 1.1.1.86). Catalysed by ketol-acid reductoisomerase: ilvC (KBP50_13255).
Step 3: 3-Hydroxy-3-methyl-2-oxobutanoic acid => (R)-2,3-Dihydroxy-3-methylbutanoate. (R)-2,3-Dihydroxy-3-methylbutanoate + NADP+ <=> 3-Hydroxy-3-methyl-2-oxobutanoic acid + NADPH + H+ (R04440, EC 1.1.1.86). Catalysed by ketol-acid reductoisomerase: ilvC.
- Alternative to steps 2-3: (S)-2-Acetolactate => (R)-2,3-Dihydroxy-3-methylbutanoate. (R)-2,3-Dihydroxy-3-methylbutanoate + NADP+ <=> (S)-2-Acetolactate + NADPH + H+ (R04439, EC 1.1.1.86). Catalysed by ketol-acid reductoisomerase: ilvC.
Step 4: (R)-2,3-Dihydroxy-3-methylbutanoate => 3-Methyl-2-oxobutanoic acid. (R)-2,3-Dihydroxy-3-methylbutanoate <=> 3-Methyl-2-oxobutanoic acid + H2O (R04441, EC 4.2.1.9). Catalysed by dihydroxy-acid dehydratase: ilvD (KBP50_13270).
Step 5: 3-Methyl-2-oxobutanoic acid <=> L-Valine. L-Valine + 2-Oxoglutarate <=> 3-Methyl-2-oxobutanoic acid + L-Glutamate (R01214, EC 2.6.1.42). Catalysed by branched-chain amino acid aminotransferase: KBP50_04140.
Step 6: New starting compound: 2-Oxobutanoate => (S)-2-Aceto-2-hydroxybutanoate. Pyruvate + 2-Oxobutanoate <=> (S)-2-Aceto-2-hydroxybutanoate + CO2 (R08648, EC 2.2.1.6). Catalysed by acetolactate synthase I/II/III large subunit: ilvB, KBP50_16895; acetolactate synthase I/III small subunit: ilvN.
Step 7: (S)-2-Aceto-2-hydroxybutanoate <=> (R)-3-Hydroxy-3-methyl-2-oxopentanoate (R05069, EC 1.1.1.86). Catalysed by ketol-acid reductoisomerase: ilvC.
Step 8: (R)-3-Hydroxy-3-methyl-2-oxopentanoate => (R)-2,3-Dihydroxy-3-methylpentanoate. (R)-2,3-Dihydroxy-3-methylpentanoate + NADP+ <=> (R)-3-Hydroxy-3-methyl-2-oxopentanoate + NADPH + H+ (R05068, EC 1.1.1.86). Catalysed by ketol-acid reductoisomerase: ilvC.
Step 9: (R)-2,3-Dihydroxy-3-methylpentanoate => (S)-3-Methyl-2-oxopentanoic acid. (R)-2,3-Dihydroxy-3-methylpentanoate <=> (S)-3-Methyl-2-oxopentanoic acid + H2O (R05070, EC 4.2.1.9). Catalysed by dihydroxy-acid dehydratase: ilvD.
Step 10: (S)-3-Methyl-2-oxopentanoic acid <=> L-Isoleucine. L-Isoleucine + 2-Oxoglutarate <=> (S)-3-Methyl-2-oxopentanoic acid + L-Glutamate (R02199, EC 2.6.1.42). Catalysed by branched-chain amino acid aminotransferase: KBP50_04140.

Citrate cycle, first carbon oxidation, oxaloacetate => 2-oxoglutarate (module M00010, complete in this genome)
Step 1: Oxaloacetate + Acetyl-CoA => Citrate. Citrate + CoA <=> Acetyl-CoA + H2O + Oxaloacetate (R00351, EC 2.3.3.1, 2.3.3.5). Catalysed by citrate synthase: mmgD (KBP50_17145); 2-methylcitrate synthase: citZ (KBP50_06265).
Step 2: Citrate => Isocitrate. Citrate <=> cis-Aconitate + H2O (R01325, EC 4.2.1.3). Catalysed by aconitate hydratase A / 2-methylisocitrate dehydratase: acnA (KBP50_09205). Then: Isocitrate <=> cis-Aconitate + H2O (R01900, EC 4.2.1.3). Catalysed by aconitate hydratase A / 2-methylisocitrate dehydratase: acnA. Alternatively: Citrate <=> Isocitrate (R01324, EC 4.2.1.3). Catalysed by aconitate hydratase A / 2-methylisocitrate dehydratase: acnA.
Step 3: Isocitrate => 2-Oxoglutarate. Isocitrate + NADP+ <=> Oxalosuccinate + NADPH + H+ (R01899, EC 1.1.1.42). Catalysed by isocitrate dehydrogenase: icd (KBP50_06270). Then: Oxalosuccinate <=> 2-Oxoglutarate + CO2 (R00268, EC 1.1.1.42). Catalysed by isocitrate dehydrogenase: icd. Alternatively: Isocitrate + NADP+ <=> 2-Oxoglutarate + CO2 + NADPH + H+ (R00267, EC 1.1.1.42). Catalysed by isocitrate dehydrogenase: icd.

Leucine biosynthesis, 2-oxoisovalerate => 2-oxoisocaproate (module M00432, complete in this genome)
Step 1: 3-Methyl-2-oxobutanoic acid + Acetyl-CoA => alpha-Isopropylmalate. alpha-Isopropylmalate + CoA <=> Acetyl-CoA + 3-Methyl-2-oxobutanoic acid + H2O (R01213, EC 2.3.3.13). Catalysed by 2-isopropylmalate synthase: KBP50_13250.
Step 2: alpha-Isopropylmalate => (2R,3S)-3-Isopropylmalate. alpha-Isopropylmalate <=> 2-Isopropylmaleate + H2O (R03968, EC 4.2.1.33). Catalysed by 3-isopropylmalate/(R)-2-methylmalate dehydratase large subunit: leuC (KBP50_13240); 3-isopropylmalate/(R)-2-methylmalate dehydratase small subunit: leuD (KBP50_13235). Then: (2R,3S)-3-Isopropylmalate <=> 2-Isopropylmaleate + H2O (R04001, EC 4.2.1.33). Catalysed by 3-isopropylmalate/(R)-2-methylmalate dehydratase large subunit: leuC; 3-isopropylmalate/(R)-2-methylmalate dehydratase small subunit: leuD.
Step 3: (2R,3S)-3-Isopropylmalate => 4-Methyl-2-oxopentanoate. (2R,3S)-3-Isopropylmalate + NAD+ <=> (2S)-2-Isopropyl-3-oxosuccinate + NADH + H+ (R04426, EC 1.1.1.85). Catalysed by 3-isopropylmalate dehydrogenase: leuB (KBP50_13245). Then: 4-Methyl-2-oxopentanoate + CO2 <=> (2S)-2-Isopropyl-3-oxosuccinate (R01652). Non-enzymatic.

Ectoine biosynthesis, aspartate => ectoine (module M00033, complete in this genome)
Step 1: L-Aspartate => 4-Phospho-L-aspartate. ATP + L-Aspartate <=> ADP + 4-Phospho-L-aspartate (R00480, EC 2.7.2.4). Catalysed by aspartate kinase: KBP50_08195, dapG (KBP50_09510), KBP50_17655.
Step 2: 4-Phospho-L-aspartate => L-Aspartate 4-semialdehyde. L-Aspartate 4-semialdehyde + Orthophosphate + NADP+ <=> 4-Phospho-L-aspartate + NADPH + H+ (R02291, EC 1.2.1.11). Catalysed by aspartate-semialdehyde dehydrogenase: asd (KBP50_09515).
Step 3: L-Aspartate 4-semialdehyde => L-2,4-Diaminobutanoate. L-Glutamate + L-Aspartate 4-semialdehyde <=> 2-Oxoglutarate + L-2,4-Diaminobutanoate (R06977, EC 2.6.1.76). Catalysed by diaminobutyrate-2-oxoglutarate transaminase: ectB (KBP50_11170).
Step 4: L-2,4-Diaminobutanoate => N(gamma)-Acetyldiaminobutyrate. L-2,4-Diaminobutanoate + Acetyl-CoA <=> N(gamma)-Acetyldiaminobutyrate + CoA (R06978, EC 2.3.1.178). Catalysed by L-2,4-diaminobutyric acid acetyltransferase: ectA (KBP50_11175).
Step 5: N(gamma)-Acetyldiaminobutyrate => Ectoine. N(gamma)-Acetyldiaminobutyrate <=> H2O + Ectoine (R06979, EC 4.2.1.108). Catalysed by L-ectoine synthase: KBP50_11165.

Pyruvate oxidation, pyruvate => acetyl-CoA (module M00307, complete in this genome)
Step 1: Pyruvate + Thiamin diphosphate => 2-(alpha-Hydroxyethyl)thiamine diphosphate. Pyruvate + Thiamin diphosphate <=> 2-(alpha-Hydroxyethyl)thiamine diphosphate + CO2 (R00014, EC 1.2.4.1, 2.2.1.6). Catalysed by pyruvate dehydrogenase E1 component subunit alpha: pdhA (KBP50_10500); pyruvate dehydrogenase E1 component subunit beta: KBP50_10495; acetolactate synthase I/II/III large subunit: ilvB, KBP50_16895; acetolactate synthase I/III small subunit: ilvN.
Step 2: 2-(alpha-Hydroxyethyl)thiamine diphosphate + Enzyme N6-(lipoyl)lysine <=> [Dihydrolipoyllysine-residue acetyltransferase] S-acetyldihydrolipoyllysine + Thiamin diphosphate (R03270, EC 1.2.4.1). Catalysed by pyruvate dehydrogenase E1 component subunit alpha: pdhA; pyruvate dehydrogenase E1 component subunit beta: KBP50_10495.
Step 3: [Dihydrolipoyllysine-residue acetyltransferase] S-acetyldihydrolipoyllysine => Acetyl-CoA + Enzyme N6-(dihydrolipoyl)lysine. Acetyl-CoA + Enzyme N6-(dihydrolipoyl)lysine <=> CoA + [Dihydrolipoyllysine-residue acetyltransferase] S-acetyldihydrolipoyllysine (R02569, EC 2.3.1.12). Catalysed by pyruvate dehydrogenase E2 component (dihydrolipoyllysine-residue acetyltransferase): KBP50_10490, KBP50_11450.
- Alternative to steps 1-3: Pyruvate => Acetyl-CoA. Pyruvate + CoA + NAD+ <=> Acetyl-CoA + CO2 + NADH + H+ (R00209, EC 1.2.1.104). Catalysed by pyruvate dehydrogenase E1 component subunit alpha: pdhA; pyruvate dehydrogenase E1 component subunit beta: KBP50_10495; dihydrolipoyl dehydrogenase: KBP50_02910, lpdA (KBP50_08225), lpdA (KBP50_10485); pyruvate dehydrogenase E2 component (dihydrolipoyllysine-residue acetyltransferase): KBP50_10490, KBP50_11450. Alternatively: 2 Reduced ferredoxin + Acetyl-CoA + CO2 + 2 H+ <=> 2 Oxidized ferredoxin + Pyruvate + CoA (R01196, EC 1.2.7.1). Catalysed by pyruvate-ferredoxin/flavodoxin oxidoreductase: nifJ (KBP50_15750). Alternatively: Pyruvate + CoA + Oxidized flavodoxin <=> Acetyl-CoA + CO2 + Reduced flavodoxin (R10866, EC 1.2.8.1). Catalysed by pyruvate-ferredoxin/flavodoxin oxidoreductase: nifJ.
Step 4: Enzyme N6-(dihydrolipoyl)lysine => Enzyme N6-(lipoyl)lysine. Enzyme N6-(dihydrolipoyl)lysine + NAD+ <=> Enzyme N6-(lipoyl)lysine + NADH + H+ (R07618, EC 1.8.1.4). Catalysed by dihydrolipoyl dehydrogenase: KBP50_02910, lpdA.

Isoleucine biosynthesis, pyruvate => 2-oxobutanoate (module M00535, partly present)
Step 1: Pyruvate => (R)-2-Methylmalate. Reaction R07399. No gene is listed for this step.
Step 2: (R)-2-Methylmalate => 2-Methylmaleate. (R)-2-Methylmalate <=> 2-Methylmaleate + H2O (R03896, EC 4.2.1.35). Catalysed by 3-isopropylmalate/(R)-2-methylmalate dehydratase large subunit: leuC; 3-isopropylmalate/(R)-2-methylmalate dehydratase small subunit: leuD.
Step 3: 2-Methylmaleate => D-erythro-3-Methylmalate. 2-Methylmaleate + H2O <=> D-erythro-3-Methylmalate (R03898, EC 4.2.1.35). Catalysed by 3-isopropylmalate/(R)-2-methylmalate dehydratase large subunit: leuC; 3-isopropylmalate/(R)-2-methylmalate dehydratase small subunit: leuD.
Step 4: D-erythro-3-Methylmalate => 2-Oxobutanoate. 2-Oxobutanoate + CO2 + NADH + H+ <=> D-erythro-3-Methylmalate + NAD+ (R00994, EC 1.1.1.85). Catalysed by 3-isopropylmalate dehydrogenase: leuB.

Further reactions
- Links 2-Oxoglutarate + L-Phenylalanine and L-Glutamate + Phenylpyruvate. L-Phenylalanine + 2-Oxoglutarate <=> Phenylpyruvate + L-Glutamate (R00694, EC 2.6.1.1). Catalysed by aspartate aminotransferase: KBP50_08775.
- Links 2-Oxoglutarate + L-Tyrosine and L-Glutamate + 3-(4-Hydroxyphenyl)pyruvate. L-Tyrosine + 2-Oxoglutarate <=> 3-(4-Hydroxyphenyl)pyruvate + L-Glutamate (R00734, EC 2.6.1.1). Catalysed by aspartate aminotransferase: KBP50_08775.
- 2-Oxoglutarate => Succinyl-CoA. 2-Oxoglutarate + CoA + NAD+ <=> Succinyl-CoA + CO2 + NADH + H+ (R08549, EC 1.2.1.105). Catalysed by 2-oxoglutarate dehydrogenase E1 component: KBP50_04515; dihydrolipoyl dehydrogenase: KBP50_02910, lpdA; 2-oxoglutarate dehydrogenase E2 component (dihydrolipoamide succinyltransferase): odhB (KBP50_04520).
- 2-Oxoadipate => Glutaryl-CoA. 2-Oxoadipate + CoA + NAD+ <=> Glutaryl-CoA + CO2 + NADH + H+ (R01933, EC 1.2.1.-). Catalysed by dihydrolipoyl dehydrogenase: KBP50_02910, lpdA; 2-oxoglutarate dehydrogenase E2 component (dihydrolipoamide succinyltransferase): odhB.
- 3-Methyl-2-oxobutanoic acid => 2-Methylpropanoyl-CoA. 3-Methyl-2-oxobutanoic acid + CoA + NAD+ <=> 2-Methylpropanoyl-CoA + CO2 + NADH + H+ (R01210, EC 1.2.1.25). Catalysed by 2-oxoisovalerate dehydrogenase E1 component subunit alpha: pdhA (KBP50_02895), KBP50_08230; 2-oxoisovalerate dehydrogenase E1 component subunit beta: KBP50_02900, KBP50_08235; dihydrolipoyl dehydrogenase: KBP50_02910, lpdA; 2-oxoisovalerate dehydrogenase E2 component (dihydrolipoyl transacylase): KBP50_02905, KBP50_08240.
- 2-Oxobutanoate <=> (S)-2-Aminobutanoate. (S)-2-Aminobutanoate + 2-Oxoglutarate <=> 2-Oxobutanoate + L-Glutamate (R10991, EC 2.6.1.42). Catalysed by branched-chain amino acid aminotransferase: KBP50_04140.
- (S)-3-Methyl-2-oxopentanoic acid => (S)-2-Methylbutanoyl-CoA. (S)-3-Methyl-2-oxopentanoic acid + CoA + NAD+ <=> (S)-2-Methylbutanoyl-CoA + CO2 + NADH + H+ (R03171, EC 1.2.1.25). Catalysed by 2-oxoisovalerate dehydrogenase E1 component subunit alpha: pdhA, KBP50_08230; 2-oxoisovalerate dehydrogenase E1 component subunit beta: KBP50_02900, KBP50_08235; dihydrolipoyl dehydrogenase: KBP50_02910, lpdA; 2-oxoisovalerate dehydrogenase E2 component (dihydrolipoyl transacylase): KBP50_02905, KBP50_08240.
- Oxaloacetate <=> L-Aspartate. L-Aspartate + 2-Oxoglutarate <=> Oxaloacetate + L-Glutamate (R00355, EC 2.6.1.1). Catalysed by aspartate aminotransferase: KBP50_08775.
- alpha-Isopropylmalate => (2R,3S)-3-Isopropylmalate. (2R,3S)-3-Isopropylmalate <=> alpha-Isopropylmalate (R10170, EC 4.2.1.33). Catalysed by 3-isopropylmalate/(R)-2-methylmalate dehydratase large subunit: leuC; 3-isopropylmalate/(R)-2-methylmalate dehydratase small subunit: leuD.
- (2R,3S)-3-Isopropylmalate => 4-Methyl-2-oxopentanoate. (2R,3S)-3-Isopropylmalate + NAD+ <=> 4-Methyl-2-oxopentanoate + CO2 + NADH + H+ (R10052, EC 1.1.1.85). Catalysed by 3-isopropylmalate dehydrogenase: leuB.
- 4-Methyl-2-oxopentanoate <=> L-Leucine. L-Leucine + 2-Oxoglutarate <=> 4-Methyl-2-oxopentanoate + L-Glutamate (R01090, EC 2.6.1.42). Catalysed by branched-chain amino acid aminotransferase: KBP50_04140.
- 4-Methyl-2-oxopentanoate => 3-Methylbutanoyl-CoA. 4-Methyl-2-oxopentanoate + CoA + NAD+ <=> 3-Methylbutanoyl-CoA + CO2 + NADH + H+ (R01651, EC 1.2.1.25). Catalysed by 2-oxoisovalerate dehydrogenase E1 component subunit alpha: pdhA, KBP50_08230; 2-oxoisovalerate dehydrogenase E1 component subunit beta: KBP50_02900, KBP50_08235; dihydrolipoyl dehydrogenase: KBP50_02910, lpdA; 2-oxoisovalerate dehydrogenase E2 component (dihydrolipoyl transacylase): KBP50_02905, KBP50_08240.
- 2-(2'-Methylthio)ethylmalic acid <=> 3-(2'-Methylthio)ethylmalic acid (R08620, EC 4.2.1.170). Catalysed by 3-isopropylmalate/(R)-2-methylmalate dehydratase large subunit: leuC.
- Links 2-Oxo-5-methylthiopentanoic acid and Homomethionine. 2-Oxo-5-methylthiopentanoic acid + L-Amino acid <=> Homomethionine + 2-Oxo acid (R08622, EC 2.6.1.-). Catalysed by branched-chain amino acid aminotransferase: KBP50_04140.
- 2-(3'-Methylthio)propylmalic acid <=> 3-(3'-Methylthio)propylmalic acid (R08624, EC 4.2.1.170). Catalysed by 3-isopropylmalate/(R)-2-methylmalate dehydratase large subunit: leuC.
- Links 2-Oxo-6-methylthiohexanoic acid and Dihomomethionine. 2-Oxo-6-methylthiohexanoic acid + L-Amino acid <=> Dihomomethionine + 2-Oxo acid (R08626, EC 2.6.1.-). Catalysed by branched-chain amino acid aminotransferase: KBP50_04140.
- 2-(4'-Methylthio)butylmalic acid <=> 3-(4'-Methylthio)butylmalic acid (R08628, EC 4.2.1.170). Catalysed by 3-isopropylmalate/(R)-2-methylmalate dehydratase large subunit: leuC.
- 2-(5'-Methylthio)pentylmalic acid <=> 3-(5'-Methylthio)pentylmalic acid (R08634, EC 4.2.1.170). Catalysed by 3-isopropylmalate/(R)-2-methylmalate dehydratase large subunit: leuC.
- 2-(6'-Methylthio)hexylmalic acid <=> 3-(6'-Methylthio)hexylmalic acid (R08641, EC 4.2.1.170). Catalysed by 3-isopropylmalate/(R)-2-methylmalate dehydratase large subunit: leuC.
- 2-(7'-Methylthio)heptylmalic acid <=> 3-(7'-Methylthio)heptylmalic acid (R08645, EC 4.2.1.170). Catalysed by 3-isopropylmalate/(R)-2-methylmalate dehydratase large subunit: leuC.

Modules complete in this genome
- Valine/isoleucine biosynthesis, pyruvate => valine / 2-oxobutanoate => isoleucine (M00019)
- Ectoine biosynthesis, aspartate => ectoine (M00033)
- Citrate cycle, first carbon oxidation, oxaloacetate => 2-oxoglutarate (M00010)
- Citrate cycle, second carbon oxidation, 2-oxoglutarate => oxaloacetate (M00011)
- Leucine biosynthesis, 2-oxoisovalerate => 2-oxoisocaproate (M00432)
- Pyruvate oxidation, pyruvate => acetyl-CoA (M00307)
